One subsystem of Aquifex aeolicus VF5 (ModelSEED/ProjectNotebooks), a genome-scale metabolic model of Aquifex aeolicus VF5: 5 reactions and 5 genes.
The model file names no subsystems; reactions are grouped by the subsystem or pathway that their identifiers have in BiGG, VMH, KEGG or MetaCyc, so a group may be only a fragment of its pathway.

1. Biotin:CoA ligase (AMP-forming), EC 6.2.1.11, 6.3.4.10, 6.3.4.11
   PPi + Biotinyl-5-AMP => ATP + BIOT + H+  (cytosol)
   Genes: peg_412

2. 6-Carboxyhyxanoate:CoA ligase (AMP-forming), EC 6.2.1.14
   ATP + Pimelate + CoA + H+ => PPi + AMP + Pimeloyl-CoA  (cytosol)
   Genes: peg_1156

3. 6-Carboxyhexanoyl-CoA:L-alanine C-carboxyhexanoyltransferase, EC 2.3.1.47
   L-Alanine + Pimeloyl-CoA + H+ => 8-Amino-7-oxononanoate + CoA + CO2  (cytosol)
   Genes: peg_450

4. S-Adenosyl-L-methionine:8-amino-7-oxononanoate aminotransferase, EC 2.6.1.62
   8-Amino-7-oxononanoate + S-Adenosyl-L-methionine <=> 7-8-Diaminononanoate + S-Adenosyl-4-methylthio-2-oxobutanoate  (cytosol)
   Genes: peg_132

5. 7,8-Diaminononanoate:carbon-dioxide cyclo-ligase, EC 6.3.3.3
   7-8-Diaminononanoate + ATP + CO2 => ADP + Phosphate + Dethiobiotin + 3 H+  (cytosol)
   Genes: peg_407

Genes: peg_412, peg_132, peg_450, peg_1156, peg_407

Subsystem: Biotin metabolism